EMBL GEMs Johnsonella ignava ATCC 51276: Lipids
Organism: Johnsonella ignava ATCC 51276
4 reactions and 1 gene.
The model file names no subsystems; reactions are grouped by the subsystem or pathway that their identifiers have in BiGG, VMH, KEGG or MetaCyc, so a group may be only a fragment of its pathway.

reaction | equation | compartment | EC | gene rule | PMID
ACACT5r_1: Acetyl CoA C acyltransferase  decanoyl CoA | Acetyl-CoA + Decanoyl CoA <=> 3-Oxododecanoyl-CoA + Coenzyme A | cytosol | 2.3.1.16 | - | -
ACACT6r_1: Acetyl CoA C acyltransferase  dodecanoyl CoA | Acetyl-CoA + Dodecanoyl CoA n C120CoA <=> 3-Oxotetradecanoyl-CoA + Coenzyme A | cytosol | - | - | -
ACOAD4_1: Acyl CoA dehydrogenase  decanoyl CoA | Nicotinamide adenine dinucleotide + Decanoyl CoA <=> Trans-Dec-2-enoyl-CoA + H+ + Nicotinamide adenine dinucleotide - reduced | cytosol | 1.1.1, 1.3.99.3 | WP_005539169.1 | -
ACOAD5_1: Acyl CoA dehydrogenase  dodecanoyl CoA | Nicotinamide adenine dinucleotide + Dodecanoyl CoA n C120CoA <=> H+ + Nicotinamide adenine dinucleotide - reduced + Trans Dodec 2 enoyl CoA | cytosol | - | WP_005539169.1 | -